Riboflavin metabolism in Treponema succinifaciens (metagenomic species pangenome msp_0905c)
Subsystem of Gut microbiome atlas model msp_0905c, a genome-scale metabolic model of Treponema succinifaciens (metagenomic species pangenome msp_0905c). It holds 9 reactions.
The model file names no subsystems; reactions are grouped by the subsystem or pathway that their identifiers have in BiGG, VMH, KEGG or MetaCyc, so a group may be only a fragment of its pathway.

reaction | equation | compartment | EC | gene rule | PMID
GTP 7,8-8,9-dihydrolase (pyrophosphate-forming) | 3 H2O + GTP -> PPi + Formate + H+ + 2,5-Diamino-6-(5'-phosphoribosylamino)-4-pyrimidineone | cytosol | 3.5.4.25 | - | -
2,5-Diamino-6-hydroxy-4-(5-phosphoribosylamino)-pyrimidine | H2O + H+ + 2,5-Diamino-6-(5'-phosphoribosylamino)-4-pyrimidineone -> NH3 + 5-Amino-6--5-phosphoribosylaminouracil | cytosol | 3.5.4.26 | - | -
5-amino-6-(5-phosphoribitylamino)uracil:NADP+ 1'-oxidoreductase | NADPH + H+ + 5-Amino-6--5-phosphoribosylaminouracil -> NADP + 5-Amino-6--5-phosphoribitylaminouracil | cytosol | 1.1.1.193 | - | -
pyrimidine phosphatase | H2O + 5-Amino-6--5-phosphoribitylaminouracil -> Phosphate + H+ + 4--1-D-Ribitylamino-5-aminouracil | cytosol | 3.1.3.- | - | -
6,7-Dimethyl-8-(1-D-ribityl)lumazine:6,7-dimethyl-8-(1-D-ribityl) | 4--1-D-Ribitylamino-5-aminouracil + 3-4-dihydroxy-2-butanone4-phosphate <-> 2 H2O + Phosphate + H+ + 6-7-Dimethyl-8--1-D-ribityllumazine | cytosol | 2.5.1.9 | - | -
6,7-Dimethyl-8-(1-D-ribityl)lumazine:6,7-dimethyl-8-(1-D-ribityl) | 2 6-7-Dimethyl-8--1-D-ribityllumazine -> Riboflavin + 4--1-D-Ribitylamino-5-aminouracil | cytosol | 2.5.1.9 | - | -
ATP:riboflavin 5'-phosphotransferase | ATP + Riboflavin -> ADP + FMN | cytosol | 2.7.1.26 | - | -
ATP:FMN adenylyltransferase | ATP + FMN -> PPi + FAD | cytosol | 2.7.7.2 | - | -
3,4-Dihydroxy-2-butanone 4-phosphate synthase | D-Ribulose5-phosphate -> Formate + H+ + 3-4-dihydroxy-2-butanone4-phosphate | cytosol | 4.1.99.12 | - | -